Inositol phosphate metabolism in Bacillus cereus B4264
Subsystem of AGORA2 Bacillus cereus B4264, a genome-scale metabolic model of Bacillus cereus B4264, version 2.01. It holds 4 reactions and 2 genes.

1. Myo-Inositol 1-Phosphatase, EC 3.1.3.25
   H2O + 1D-myo-inositol 1-phosphate(2-) → myo-inositol + phosphate  (cytosol)
   Genes: BCB4264_RS19965
   Rhea 27673; KEGG R01185; MetaNetX MNXR101570

2. Myo-Inositol 3-Phosphatase, EC 3.1.3.25
   H2O + 1D-myo-inositol 3-phosphate(2-) → myo-inositol + phosphate  (cytosol)
   Genes: BCB4264_RS19965
   Rhea 30742; KEGG R01187; MetaNetX MNXR101574

3. Myo-Inositol 4-Phosphatase, EC 3.1.3.25
   H2O + 1D-myo-inositol 4-phosphate(2-) → myo-inositol + phosphate  (cytosol)
   Genes: BCB4264_RS19965
   Rhea 30738; KEGG R01186; MetaNetX MNXR101579

4. ATP:1-phosphatidyl-1D-myo-inositol-4-phosphate 5-phosphotransferase
   ATP + 1-phosphatidyl-1D-myo-inositol 4-phosphate(3-) ⇌ ADP + H+ + phosphatidylinositol 4,5-bisphosphate  (cytosol)
   Genes: WP_000836653.1

Genes: BCB4264_RS19965, WP_000836653.1